IAI1 (AuReMe/MeneVal): seleno-amino acid biosynthesis (plants)
Organism: an organism or community that the file does not name
3 reactions and 5 genes.

1. 5-methyltetrahydropteroyltriglutamate- homocysteine S-methyltransferase
   seleno-L-homocysteine + 5-methyltetrahydropteroyl tri-L-glutamate -> L-selenomethionine + tetrahydropteroyl tri-L-glutamate  (cytosol)
   Genes: ECIAI1_4024

2. serine acetyltransferase
   L-serine + acetyl-CoA -> O-acetyl-L-serine + coenzyme A  (cytosol)
   Genes: ECIAI1_3780

3. cysteine synthase B (O-acetylserine sulfhydrolase B)
   O-acetyl-L-serine + hydrogen selenide -> L-selenocysteine + acetate + H+  (cytosol)
   Genes: (ECIAI1_2478) or (ECIAI1_2472) or (ECIAI1_2566)

Genes: ECIAI1_2478, ECIAI1_2472, ECIAI1_2566, ECIAI1_4024, ECIAI1_3780